One subsystem of model_acidophilus_test (BioSystemsUM/biomeneco), a genome-scale metabolic model of an organism or community that the file does not name: 7 reactions.

reaction | equation | compartment | EC | gene rule | PMID
Acetaldehyde + CoA + NAD+ <=> Acetyl-CoA + NADH + H+ | Acetaldehyde + NAD+ + CoA <=> H+ + NADH + Acetyl-CoA | inside | 1.2.1.10 | - | -
Phenyllactate + NAD+ <=> Phenylpyruvate + NADH + H+ | NAD+ + Phenyllactate <=> H+ + NADH + Phenylpyruvate | inside | 1.1.1.237, 1.1.1.110 | - | -
D-Phenylalanine + 2-Oxoglutarate <=> Phenylpyruvate + D-Glutamate | D-Phenylalanine + 2-Oxoglutarate <=> D-Glutamate + Phenylpyruvate | inside | 2.6.1.21 | - | -
L-Phenylalanine + 2-Oxoglutarate <=> Phenylpyruvate + L-Glutamate | 2-Oxoglutarate + L-Phenylalanine <=> L-Glutamate + Phenylpyruvate | inside | 2.6.1.57, 2.6.1.5, 2.6.1.1, 2.6.1.9 | - | -
Phenyllactate + NADP+ <=> Phenylpyruvate + NADPH + H+ | NADP+ + Phenyllactate <=> H+ + NADPH + Phenylpyruvate | inside | 1.1.1.237 | - | -
L-Phenylalanine + Pyruvate <=> Phenylpyruvate + L-Alanine | Pyruvate + L-Phenylalanine <=> L-Alanine + Phenylpyruvate | inside | 2.6.1.58 | - | -
ATP + L-Phenylalanine + H2O <=> AMP + Diphosphate + D-Phenylalanine | H2O + ATP + L-Phenylalanine <=> Diphosphate + AMP + D-Phenylalanine | inside | 5.1.1.11 | - | -

Subsystem: Phenylalanine metabolism